One subsystem of Lactobacillus paracasei strain L9 (Tjmoutinho/Lactobacillus), a genome-scale metabolic model of Lacticaseibacillus paracasei: 10 reactions and 10 genes.
The model file names no subsystems; reactions are grouped by the subsystem or pathway that their identifiers have in BiGG, VMH, KEGG or MetaCyc, so a group may be only a fragment of its pathway.

1. N-Ribosylnicotinamide:orthophosphate ribosyltransferase, EC 2.4.2.1
   Phosphate + N-Ribosylnicotinamide <-> H+ + Nicotinamide + Ribose 1-phosphate  (cytosol)
   Genes: 1597_._20_._peg_._291

2. Nicotinamide amidohydrolase, EC 3.5.1.19, 3.5.1.4
   H2O + Nicotinamide -> NH3 + Niacin  (cytosol)
   Genes: 1597_._20_._peg_._2986

3. Nicotinate D-ribonucleoside:orthophosphate ribosyltransferase, EC 2.4.2.1
   Phosphate + Nicotinate D-ribonucleoside <-> H+ + Niacin + Ribose 1-phosphate  (cytosol)
   Genes: 1597_._20_._peg_._291

4. Nicotinate D-ribonucleotide:diphosphate phosphoribosyltransferase, EC 2.4.2.11
   PPi + Nicotinate ribonucleotide <-> PRPP + Niacin  (cytosol)
   Genes: 1597_._20_._peg_._2009 or 1597_._20_._peg_._2985

5. Nicotinate-nucleotide:pyrophosphate phosphoribosyltransferase (carboxylating), EC 2.4.2.19
   H+ + PRPP + Quinolinate -> CO2 + PPi + Nicotinate ribonucleotide  (cytosol)
   Genes: 1597_._20_._peg_._1230

6. ATP:nicotinamide-nucleotide adenylyltransferase, EC 2.7.7.1, 2.7.7.18
   ATP + Nicotinate ribonucleotide <-> PPi + Deamido-NAD  (cytosol)
   Genes: 1597_._20_._peg_._1889 or 1597_._20_._peg_._1889

7. deamido-NAD+:ammonia ligase (AMP-forming), EC 6.3.1.5, 6.3.5.1
   ATP + NH3 + Deamido-NAD -> NAD + PPi + AMP + 2 H+  (cytosol)
   Genes: 1597_._20_._peg_._2006 or 1597_._20_._peg_._2007

8. ATP:N-ribosylnicotinamide 5'-phosphotransferase, EC 2.7.1.22
   ATP + N-Ribosylnicotinamide <-> ADP + H+ + Nicotinamide ribonucleotide  (cytosol)
   Genes: 1597_._20_._peg_._1772

9. ATP:nicotinamide-nucleotide adenylyltransferase, EC 2.7.7.1, 2.7.7.18
   ATP + Nicotinamide ribonucleotide <-> NAD + PPi  (cytosol)
   Genes: 1597_._20_._peg_._1889

10. ATP:NAD+ 2'-phosphotransferase, EC 2.7.1.23
   ATP + NAD <-> NADP + ADP + H+  (cytosol)
   Genes: 1597_._20_._peg_._963

Subsystem: Nicotinate and nicotinamide metabolism